iCN718 strain model 470.2671: ARG transport
Organism: Acinetobacter baumannii strain 470.2671
3 reactions and 1 gene.

reaction | equation | compartment | EC | gene rule | PMID
ARGt2r: L arganine reversible transport via proton symport | L-Arginine [extracellular space] + H+ [extracellular space] → L-Arginine [cytosol] + H+ [cytosol] | several | - | - | -
ARGabc: L-arginine transport via ABC system | L-Arginine [extracellular space] + ATP C10H12N5O13P3 [cytosol] + H2O [cytosol] → ADP C10H12N5O10P2 [cytosol] + L-Arginine [cytosol] + H+ [cytosol] + Phosphate [cytosol] | several | 3.6.3.21 | - | -
ARGORNt7: Arginine/ornithine antiporter | L-Arginine [extracellular space] + Ornithine [cytosol] → L-Arginine [cytosol] + Ornithine [extracellular space] | several | - | ABAYE2872 | -